BiGGr 562_50948: Transport, Outer Membrane
Organism: Escherichia coli (genome 562.50948)
39 reactions and 21 genes.
The model file names no subsystems; reactions are grouped by the subsystem or pathway that their identifiers have in BiGG, VMH, KEGG or MetaCyc, so a group may be only a fragment of its pathway.

1. Guanine transport via diffusion (extracellular to periplasm) (GUAtex)
   guanine [extracellular space] ⇌ guanine [periplasm]
   Genes: LGEPGJDI_03453

2. inosine transport via diffusion (extracellular to periplasm) (INStex)
   inosine [extracellular space] ⇌ inosine [periplasm]
   Genes: LGEPGJDI_03453

3. maltoseMaltotriose transport via diffusion (extracellular to periplasm) irreversible (MALTtexi)
   maltose [extracellular space] → maltose [periplasm]
   Genes: LGEPGJDI_04246

4. deoxyuridine transport via diffusion (extracellular to periplasm) (DURItex)
   2'-deoxyuridine [extracellular space] ⇌ 2'-deoxyuridine [periplasm]
   Genes: LGEPGJDI_03453

5. aerobactin secretion (to extracellular) (ARBTNtex)
   aerobactinate(3-) [periplasm] + hydron [periplasm] → aerobactinate(3-) [extracellular space] + hydron [cytosol]

6. uridine transport via diffusion (extracellular to periplasm) (URItex)
   uridine [extracellular space] ⇌ uridine [periplasm]
   Genes: LGEPGJDI_03453

7. protoheme transport irreversible out via diffusion (periplasm to extracellular) (PHEMEtiex)
   ferroheme b(2-) [periplasm] → ferroheme b(2-) [extracellular space]

8. Fatty acid (dodecanoate) transport via facilitated irreversible diffusion (extracellular to periplasm) (DDCAtexi)
   dodecanoate [extracellular space] → dodecanoate [periplasm]
   Genes: LGEPGJDI_01433

9. Tetradecanoate transport via facilitated irreversible diffusion (extracellular to periplasm) (TTDCAtexi)
   tetradecanoate [extracellular space] → tetradecanoate [periplasm]
   Genes: LGEPGJDI_01433

10. Hexadecanoate transport via facilitated irreversible diffusion (extracellular to periplasm) (HDCAtexi)
   hexadecanoate [extracellular space] → hexadecanoate [periplasm]
   Genes: LGEPGJDI_01433

11. Octadecanoate transport via facilitated irreversible diffusion (extracellular to periplasm) (OCDCAtexi)
   octadecanoate [extracellular space] → octadecanoate [periplasm]
   Genes: LGEPGJDI_01433

12. Octadecenoate (n-C18:1) transport via facilitated irreversible diffusion (extracellular to periplasm) (OCDCEAtexi)
   oleate [extracellular space] → oleate [periplasm]
   Genes: LGEPGJDI_01433

13. adenosine transport via diffusion (extracellular to periplasm) (ADNtex)
   adenosine [extracellular space] ⇌ adenosine [periplasm]
   Genes: LGEPGJDI_03453

14. deoxyadenosine transport via diffusion (extracellular to periplasm) (DADNtex)
   2'-deoxyadenosine [extracellular space] ⇌ 2'-deoxyadenosine [periplasm]
   Genes: LGEPGJDI_03453

15. deoxycytidine transport via diffusion (extracellular to periplasm) (DCYTtex)
   2'-deoxycytidine [extracellular space] ⇌ 2'-deoxycytidine [periplasm]
   Genes: LGEPGJDI_03453

16. N-acetylneuraminate transport via diffusion (extracellular to periplasm) (ACNAMtex)
   N-acetyl-beta-neuraminate [extracellular space] ⇌ N-acetyl-beta-neuraminate [periplasm]
   Genes: LGEPGJDI_03941 or LGEPGJDI_02945 or LGEPGJDI_01565

17. copper transport out via proton antiport (CUt3)
   copper(1+) [cytosol] + hydron [extracellular space] → copper(1+) [extracellular space] + hydron [cytosol]
   Genes: LGEPGJDI_03323 and LGEPGJDI_03321 and LGEPGJDI_03322 and LGEPGJDI_03320

18. Tetradecenoate transport via facilitated irreversible diffusion (extracellular to periplasm) (TTDCEAtexi)
   myristoleate [extracellular space] → myristoleate [periplasm]
   Genes: LGEPGJDI_01433

19. Hexadecenoate transport via facilitated irreversible diffusion (extracellular to periplasm) (HDCEAtexi)
   palmitoleate [extracellular space] → palmitoleate [periplasm]
   Genes: LGEPGJDI_01433

20. myo-inositol phosphate transport via diffusion (extracellular to periplasm) (MINOHPtexi)
   myo-inositol hexakisphosphate(12-) [extracellular space] → myo-inositol hexakisphosphate(12-) [periplasm]

21. Chloramphenicol transport via TolC system (CMtpp)
   chloramphenicol [periplasm] + hydron [periplasm] → chloramphenicol [extracellular space] + hydron [cytosol]
   Genes: (LGEPGJDI_03402 and LGEPGJDI_00684 and LGEPGJDI_01325) or (LGEPGJDI_03402 and LGEPGJDI_00684 and LGEPGJDI_03403)

22. Minocycline transport via TolC system (MINCYCtpp)
   hydron [periplasm] + minocycline zwitterion [periplasm] → hydron [cytosol] + minocycline zwitterion [extracellular space]
   Genes: (LGEPGJDI_03402 and LGEPGJDI_00684 and LGEPGJDI_01325) or (LGEPGJDI_03402 and LGEPGJDI_00684 and LGEPGJDI_03403)

23. Doxorubicin transport via TolC system (DOXRBCNtpp)
   doxorubicin [periplasm] + hydron [periplasm] → doxorubicin [extracellular space] + hydron [cytosol]
   Genes: (LGEPGJDI_03402 and LGEPGJDI_00684 and LGEPGJDI_03403) or (LGEPGJDI_03402 and LGEPGJDI_00684 and LGEPGJDI_01325)

24. Tetracycline transport via TolC system (TTRCYCtpp)
   hydron [periplasm] + tetracycline zwitterion [periplasm] → hydron [cytosol] + tetracycline zwitterion [extracellular space]
   Genes: (LGEPGJDI_03402 and LGEPGJDI_00684 and LGEPGJDI_01325) or (LGEPGJDI_03402 and LGEPGJDI_00684 and LGEPGJDI_03403)

25. Methane Transport(extracellular via diffusion) (CH4tex)
   methane [extracellular space] ⇌ methane [periplasm]

26. 2,3-dihydroxypropane 1-sulfonate transport via diffusion (DHPStex)
   3-sulfopropanediol(1-) [extracellular space] ⇌ 3-sulfopropanediol(1-) [periplasm]
   Genes: LGEPGJDI_04435

27. 2-Deoxy-D-glucose transport via diffusion (extracellular) (2DGLCtex)
   2-deoxy-D-glucopyranose [extracellular space] ⇌ 2-deoxy-D-glucopyranose [periplasm]
   Genes: LGEPGJDI_02483 or LGEPGJDI_03598 or LGEPGJDI_01565 or LGEPGJDI_02945

28. sulphoquinovose transport via diffusion (SQtex)
   6-sulfo-alpha-D-quinovose(1-) [extracellular space] ⇌ 6-sulfo-alpha-D-quinovose(1-) [periplasm]
   Genes: LGEPGJDI_04435

29. Cob(1)alamin transport via ton system (extermal) (CBL1tonex)
   cob(I)alamin(1-) [extracellular space] + hydron [periplasm] → cob(I)alamin(1-) [periplasm] + hydron [cytosol]
   Genes: LGEPGJDI_02584 and LGEPGJDI_00711 and LGEPGJDI_00710 and LGEPGJDI_04318

30. Cobinamide transport via ton system (extermal) (CBItonex)
   cobinamide [extracellular space] + hydron [periplasm] → cobinamide [periplasm] + hydron [cytosol]
   Genes: LGEPGJDI_02584 and LGEPGJDI_00711 and LGEPGJDI_00710 and LGEPGJDI_04318

31. Ai2 transport, outer membrane (AI2tex)
   (2R,4S)-2-methyltetrahydrofuran-2,3,3,4-tetrol [extracellular space] ⇌ (2R,4S)-2-methyltetrahydrofuran-2,3,3,4-tetrol [periplasm]
   Genes: LGEPGJDI_01565 or LGEPGJDI_02945 or LGEPGJDI_03598 or LGEPGJDI_02483

32. cesium transport via diffusion (CS1tex)
   caesium(1+) [extracellular space] ⇌ caesium(1+) [periplasm]
   Genes: LGEPGJDI_02945 or LGEPGJDI_01565 or LGEPGJDI_03598 or LGEPGJDI_02483

33. Adenosylcobalimin transport via ton system (extermal) (ADOCBLtonex)
   cobamamide [extracellular space] + hydron [periplasm] → cobamamide [periplasm] + hydron [cytosol]
   Genes: LGEPGJDI_02584 and LGEPGJDI_00711 and LGEPGJDI_00710 and LGEPGJDI_04318

34. methylphosphonic acid transport via diffusion (extracellular to periplasm) (MEPNtex)
   methylphosphonate(1-) [extracellular space] ⇌ methylphosphonate(1-) [periplasm]
   Genes: LGEPGJDI_02945 or LGEPGJDI_03598 or LGEPGJDI_01565 or LGEPGJDI_02483

35. p-aminobenzoyl glutamate transport via diffusion (extracellular to periplasm) (4ABZGLUtex)
   N-(4-aminobenzoyl)-L-glutamate [extracellular space] ⇌ N-(4-aminobenzoyl)-L-glutamate [periplasm]
   Genes: LGEPGJDI_03598 or LGEPGJDI_02483 or LGEPGJDI_01565 or LGEPGJDI_02945

36. Novobiocin transport via TolC system (NOVBCNtpp)
   hydron [periplasm] + novobiocin [periplasm] → hydron [cytosol] + novobiocin [extracellular space]
   Genes: (LGEPGJDI_03402 and LGEPGJDI_00684 and LGEPGJDI_01325) or (LGEPGJDI_03402 and LGEPGJDI_00684 and LGEPGJDI_03403)

37. Novobiocin transport via diffusion (extracellular to periplasm) (NOVBCNtex)
   novobiocin [extracellular space] ⇌ novobiocin [periplasm]
   Genes: none (spontaneous)

38. Rifampin transport via TolC system (RFAMPtpp)
   hydron [periplasm] + rifampicin [periplasm] → hydron [cytosol] + rifampicin [extracellular space]
   Genes: (LGEPGJDI_03402 and LGEPGJDI_00684 and LGEPGJDI_03403) or (LGEPGJDI_03402 and LGEPGJDI_00684 and LGEPGJDI_01325)

39. Rifampin transport via diffusion (extracellular to periplasm) (RFAMPtex)
   rifampicin [extracellular space] ⇌ rifampicin [periplasm]
   Genes: none (spontaneous)

Genes: LGEPGJDI_03453, LGEPGJDI_04246, LGEPGJDI_01433, LGEPGJDI_03941, LGEPGJDI_02945, LGEPGJDI_01565, LGEPGJDI_03323, LGEPGJDI_03321, LGEPGJDI_03322, LGEPGJDI_03320, LGEPGJDI_03402, LGEPGJDI_00684, LGEPGJDI_01325, LGEPGJDI_03403, LGEPGJDI_04435, LGEPGJDI_02483, LGEPGJDI_03598, LGEPGJDI_02584, LGEPGJDI_00711, LGEPGJDI_00710, LGEPGJDI_04318